Nitrogen metabolism in Gardnerella vaginalis
Subsystem of 2702.327 (emmamglass/Gardnerella_Pangenome), a genome-scale metabolic model of Gardnerella vaginalis. It holds 3 reactions and 5 genes.
The model file names no subsystems; reactions are grouped by the subsystem or pathway that their identifiers have in BiGG, VMH, KEGG or MetaCyc, so a group may be only a fragment of its pathway.
The model names genes by KEGG entries, such as mah:MEALZ_2286. These are probably homologs, not this organism's own genes.

- 3 NADH + Nitrite + 4 H+ => 3 NAD + NH4OH + H2O in the cytosol. ammonium-hydroxide:NADP+ oxidoreductase (EC 1.7.1.4), encoded by mah:MEALZ_2286.
- Carbamate + ATP <=> ADP + Carbamoylphosphate in the cytosol. ATP:carbamate phosphotransferase (EC 2.7.2.2), encoded by gvh:HMPREF9231_0806 or gvh:HMPREF9231_0807 or haxi:HAALTHF_04080n.
- N2 + 8 Reducedferredoxin + 16 H2O + 16 ATP <=> 8 Oxidizedferredoxin + H2 + 16 ADP + 16 Phosphate + 2 NH3 + 6 H+ in the cytosol. reduced ferredoxin:dinitrogen oxidoreductase (ATP-hydrolysing) (EC 1.18.6.1), encoded by cyp:PCC8801_1785.